2576376.3 (emmamglass/PATHGENN): Pyrimidine metabolism
Organism: Streptococcus sp. 1643
64 reactions and 48 genes.
The model file names no subsystems; reactions are grouped by the subsystem or pathway that their identifiers have in BiGG, VMH, KEGG or MetaCyc, so a group may be only a fragment of its pathway.
Identifiers like stv:V470_06865 are KEGG genes, often of other species, which seem to stand in for this genome's matching genes.

- Orotidylic acid + H+ => CO2 + UMP in the cytosol. ODCase (EC 4.1.1.23), encoded by stv:V470_06865.
- ITP + Uridine <=> IDP + H+ + UMP in the cytosol. ITP:uridine 5'-phosphotransferase (EC 2.7.1.48), encoded by strn:SNAG_1711 or stv:V470_03930.
- ITP + Cytidine <=> CMP + H+ + IDP in the cytosol. ITP:cytidine 5'-phosphotransferase (EC 2.7.1.48), encoded by strn:SNAG_1711 or stv:V470_03930.
- Uridine + dUTP <=> dUDP + H+ + UMP in the cytosol. dUTP:uridine 5'-phosphotransferase (EC 2.7.1.48), encoded by strn:SNAG_1711 or stv:V470_03930.
- dGTP + Uridine <=> H+ + UMP + dGDP in the cytosol. dGTP:uridine 5'-phosphotransferase (EC 2.7.1.48), encoded by strn:SNAG_1711 or stv:V470_03930.
- GTP + Uridine <=> GDP + H+ + UMP in the cytosol. GTP:uridine 5'-phosphotransferase (EC 2.7.1.48), encoded by strn:SNAG_1711 or stv:V470_03930.
- UTP + Uridine <=> UDP + H+ + UMP in the cytosol. UTP:uridine 5'-phosphotransferase (EC 2.7.1.48), encoded by strn:SNAG_1711 or stv:V470_03930.
- Uridine + dCTP <=> H+ + UMP + dCDP in the cytosol. dCTP:uridine 5'-phosphotransferase (EC 2.7.1.48), encoded by strn:SNAG_1711 or stv:V470_03930.
- Uridine + TTP <=> H+ + UMP + dTDP in the cytosol. dTTP:uridine 5'-phosphotransferase (EC 2.7.1.48), encoded by strn:SNAG_1711 or stv:V470_03930.
- ATP + Uridine <=> ADP + H+ + UMP in the cytosol. ATP:uridine 5'-phosphotransferase (EC 2.7.1.48), encoded by strn:SNAG_1711 or stv:V470_03930.
- dATP + Uridine <=> H+ + UMP + dADP in the cytosol. dATP:uridine 5'-phosphotransferase (EC 2.7.1.48), encoded by strn:SNAG_1711 or stv:V470_03930.
- ATP + H+ + UMP <=> ADP + UDP in the cytosol. Ump Kinase (EC 2.7.4.14, 2.7.4.22, 2.7.4.4), encoded by snv:SPNINV200_08630 or stv:V470_02760.
- H2O + UMP => Phosphate + Uridine in the cytosol. Rxnqt-4150 (EC 3.1.3.5), encoded by stv:V470_09500.
- Uridine + Phosphate <=> Uracil + Ribose 1-phosphate in the cytosol. Uridine:Phosphate Alpha-D-Ribosyltransferase (EC 2.4.2.2, 2.4.2.3), encoded by stv:V470_03730 or psyt:DSAG12_03462.
- Deoxyuridine + Phosphate <=> Uracil + deoxyribose-1-phosphate in the cytosol. deoxyuridine:orthophosphate 2-deoxy-D-ribosyltransferase (EC 2.4.2.1, 2.4.2.23, 2.4.2.3), encoded by strn:SNAG_1187 or sor:SOR_1184 or stv:V470_03730 or psyt:DSAG12_03462 or ssa:SSA_2046.
- Uracil + PRPP => PPi + H+ + UMP in the cytosol. UMP diphosphorylase (EC 2.4.2.9), encoded by snd:MYY_0780 or sor:SOR_1288.
- Phosphate + Thymidine <=> Thymine + deoxyribose-1-phosphate in the cytosol. Thymidine:Phosphate Deoxy-Alpha-D-Ribosyltransferase (EC 2.4.2.2, 2.4.2.4), encoded by stv:V470_03730.
- Cytosine + Ribose 1-phosphate => Cytidine + Phosphate in the cytosol. Cytidine:orthophosphate alpha-D-ribosyltransferase (EC 2.4.2.2), encoded by stv:V470_03730.
- dCTP + Cytidine <=> dCDP + CMP + H+ in the cytosol. dCTP:cytidine 5'-phosphotransferase (EC 2.7.1.48), encoded by strn:SNAG_1711 or stv:V470_03930.
- ATP + dCDP <=> ADP + dCTP in the cytosol. Dcdp Phosphotransferase (EC 2.7.4.6), encoded by sor:SOR_1711.
- CDP + trdrd <=> H2O + dCDP + trdox in the cytosol. 2'-Deoxycytidine diphosphate:oxidized-thioredoxin 2'-oxidoreductase (EC 1.17.4.1), encoded by sor:SOR_1080 or rmr:Rmar_0431 or jpo:G7058_09485 or abi:Aboo_1160 or strn:SNAG_1083.
- dCMP + ATP + H+ <=> ADP + dCDP in the cytosol. Cytidylate Kinase (EC 2.7.4.14, 2.7.4.25), encoded by stv:V470_02760.
- trdox + NADPH + H+ <=> trdrd + NADP in the cytosol. Thioredoxin Reductase (Nadph) (EC 1.6.4.5, 1.8.1.9), encoded by pasa:BAOM_2122 or msal:DSM43276_02439 or elt:FGE20_09960 or sor:SOR_1321 or bprc:D521_1445.
- UDP + trdrd <=> H2O + dUDP + trdox in the cytosol. 2'-Deoxyuridine 5'-diphosphate:oxidized-thioredoxin (EC 1.17.4.1), encoded by sor:SOR_1080 or rmr:Rmar_0431 or jpo:G7058_09485 or abi:Aboo_1160 or strn:SNAG_1083.
- dUTP + Cytidine <=> CMP + H+ + dUDP in the cytosol. dUTP:cytidine 5'-phosphotransferase (EC 2.7.1.48), encoded by strn:SNAG_1711 or stv:V470_03930.
- ATP + dUDP <=> ADP + dUTP in the cytosol. Dudp Phosphotransferase (EC 2.7.4.6), encoded by sor:SOR_1711.
- dUTP + H2O => PPi + 2 H+ + dUMP in the cytosol. Dutp Pyrophosphatase (EC 3.6.1.19, 3.6.1.23), encoded by strn:SNAG_0079 or stv:V470_01540 or ntr:B0W44_04475.
- ATP + Deoxyuridine <=> dUMP + ADP + H+ in the cytosol. ATP:deoxyuridine 5'-phosphotransferase (EC 2.7.1.21), encoded by strn:SNAG_1059.
- ATP + H+ + dUMP <=> ADP + dUDP in the cytosol. ATP:dUMP phosphotransferase (EC 2.7.4.4, 2.7.4.9), encoded by euz:DVS28_a4362 or stv:V470_05765.
- H2O + dUMP => Phosphate + Deoxyuridine in the cytosol. 5'-Nucleotidase (Dump) (EC 3.1.3.5), encoded by stv:V470_09500.
- Deoxycytidine + H2O + H+ <=> NH3 + Deoxyuridine in the cytosol. Deoxycytidine aminohydrolase (EC 3.5.4.14, 3.5.4.5), encoded by stv:V470_03740 or sans:DK43_08140 or sagp:V193_04415.
- H2O + H+ + dCMP <=> NH3 + dUMP in the cytosol. Dcmp Aminohydrolase (EC 3.5.4.12), encoded by stv:V470_06710.
- 5-10-Methylenetetrahydrofolate + dUMP => dTMP + Dihydrofolate in the cytosol. 5,10-Methylenetetrahydrofolate:dUMP C-methyltransferase (EC 2.1.1.45), encoded by sgw:D7D53_05555.
- Thymidine + ATP <=> dTMP + ADP + H+ in the cytosol. ATP:thymidine 5'-phosphotransferase (EC 2.7.1.21), encoded by strn:SNAG_1059.
- ATP + H+ + dTMP <=> ADP + dTDP in the cytosol. Thymidylate Kinase (EC 2.7.4.12, 2.7.4.13, 2.7.4.9), encoded by euz:DVS28_a4362 or stv:V470_05765.
- TTP + Cytidine <=> dTDP + CMP + H+ in the cytosol. dTTP:cytidine 5'-phosphotransferase (EC 2.7.1.48), encoded by strn:SNAG_1711 or stv:V470_03930.
- ATP + dTDP <=> ADP + TTP in the cytosol. Dtdp Phosphotransferase (EC 2.7.4.6), encoded by sor:SOR_1711.
- H2O + dTMP => Phosphate + Thymidine in the cytosol. 5'-nucleotidase (dTMP) (EC 3.1.3.35, 3.1.3.5), encoded by stv:V470_09500.
- UTP + Cytidine <=> UDP + CMP + H+ in the cytosol. UTP:cytidine 5'-phosphotransferase (EC 2.7.1.48), encoded by strn:SNAG_1711 or stv:V470_03930.
- dGTP + Cytidine <=> CMP + H+ + dGDP in the cytosol. dGTP:cytidine 5'-phosphotransferase (EC 2.7.1.48), encoded by strn:SNAG_1711 or stv:V470_03930.
- ATP + Cytidine <=> ADP + CMP + H+ in the cytosol. ATP:cytidine 5'-phosphotransferase (EC 2.7.1.-, 2.7.1.213, 2.7.1.48), encoded by strn:SNAG_1711 or stv:V470_03930.
- GTP + Cytidine <=> GDP + CMP + H+ in the cytosol. GTP:cytidine 5'-phosphotransferase (EC 2.7.1.-, 2.7.1.48), encoded by strn:SNAG_1711 or stv:V470_03930.
- dATP + Cytidine <=> dADP + CMP + H+ in the cytosol. dATP:cytidine 5'-phosphotransferase (EC 2.7.1.48), encoded by strn:SNAG_1711 or stv:V470_03930.
- H2O + H+ + Cytidine <=> NH3 + Uridine in the cytosol. Cytidine Deaminase (EC 3.5.4.5), encoded by stv:V470_03740 or sans:DK43_08140 or sagp:V193_04415.
- ATP + UDP <=> ADP + UTP in the cytosol. ATP:UDP phosphotransferase (EC 2.7.4.6), encoded by sor:SOR_1711.
- H2O + ATP + L-Glutamine + UTP => ADP + Phosphate + L-Glutamate + CTP + 2 H+ in the cytosol. CTP synthase (EC 6.3.4.2), encoded by stv:V470_01825.
- CDP + ATP <=> ADP + CTP in the cytosol. ATP:CDP phosphotransferase (EC 2.7.4.6), encoded by sor:SOR_1711.
- ATP + NH3 + UTP => ADP + Phosphate + CTP + 2 H+ in the cytosol. Utp:Ammonia Ligase (Adp-Forming) (EC 6.3.4.2), encoded by stv:V470_01825.
- 2'-Deoxy-5-hydroxymethylcytidine-5'-diphosphate + ATP <=> 2'-Deoxy-5-hydroxymethylcytidine-5'-triphosphate + ADP in the cytosol. Atp:2'-Deoxy-5-Hydroxymethylcytidine-5'-Diphosphate Phosphotransferase (EC 2.7.4.6), encoded by sor:SOR_1711.
- H2O + 2 ATP + L-Glutamine + H2CO3 => Carbamoylphosphate + 2 ADP + Phosphate + L-Glutamate + 2 H+ in the cytosol. CARBPSYN-RXN (EC 6.3.5.5), encoded by haxi:HAALTHF_04080n or sor:SOR_1285 or bvo:Pan97_50750 or sor:SOR_1286.
- L-Aspartate + Carbamoylphosphate => Phosphate + H+ + N-Carbamoyl-L-aspartate in the cytosol. ASPCARBTRANS-RXN (EC 2.1.3.2), encoded by sor:SOR_1287.
- N-Carbamoyl-L-aspartate + H+ <=> S-Dihydroorotate + H2O in the cytosol. Dihydroorotase (EC 3.5.2.3), encoded by strn:SNAG_0991.
- NAD + S-Dihydroorotate <=> Orotate + NADH + H+ in the cytosol. (S)-Dihydroorotate:Nad+ Oxidoreductase (EC 1.3.1.14, 1.3.3.2), encoded by pmx:PERMA_0405 or sor:SOR_1205.
- PPi + H+ + Orotidylic acid <=> PRPP + Orotate in the cytosol. OPRT (EC 2.4.2.10), encoded by stv:V470_06860.
- O2 + S-Dihydroorotate => H2O2 + Orotate in the cytosol. Dihydroorotate Dehydrogenase (Ambiguous) (EC 1.3.3.1, 1.3.98.1), encoded by stv:V470_03580.
- ATP + CMP + H+ <=> ADP + CDP in the cytosol. Cytidylate Kinase (EC 2.7.4.14, 2.7.4.25), encoded by stv:V470_02760.
- H2O + dCMP => Phosphate + Deoxycytidine in the cytosol. 5'-Nucleotidase (Dcmp) (EC 3.1.3.-, 3.1.3.5), encoded by stv:V470_09500.
- 2',3'-Cyclic UMP + H2O <=> 3'-UMP + H+ in the cytosol. 2',3'-Cyclic UMP 3'-nucleotidohydrolase (EC 3.1.4.16), encoded by stv:V470_09500.
- H2O + 3'-UMP => Phosphate + Uridine in the cytosol. 3'-nucleotidase (3'-UMP) (EC 3.1.3.6), encoded by stv:V470_09500.
- H2O + CMP => Phosphate + Cytidine in the cytosol. Cytidine-5'-Monophosphate Phosphohydrolase (EC 3.1.3.5, 3.1.3.91), encoded by stv:V470_09500.
- 2',3'-Cyclic CMP + H2O <=> 3'-CMP + H+ in the cytosol. 2',3'-Cyclic CMP 3'-nucleotidohydrolase (EC 3.1.4.16), encoded by stv:V470_09500.
- H2O + 3'-CMP => Phosphate + Cytidine in the cytosol. 3'-nucleotidase (3'-cMP) (EC 3.1.3.6), encoded by stv:V470_09500.
- Hydracrylic acid + NADP <=> 3-Oxopropanoate + NADPH + H+ in the cytosol. 3-Hydroxypropionate:Nadp+ Oxidoreductase (EC 1.1.1.-, 1.1.1.298), encoded by sgw:D7D53_06840.
- UppppU + H2O => UTP + H+ + UMP in the cytosol. P1,P4-Bis(5'-Uridyl)-Tetraphosphate Uridylohydrolase (EC 3.6.1.17), encoded by ttn:TTX_1445.

Genes: pasa:BAOM_2122, msal:DSM43276_02439, elt:FGE20_09960, sor:SOR_1321, bprc:D521_1445, strn:SNAG_1187, sor:SOR_1184, stv:V470_03730, psyt:DSAG12_03462, ssa:SSA_2046, strn:SNAG_1059, strn:SNAG_0079, stv:V470_01540, ntr:B0W44_04475, stv:V470_06865, strn:SNAG_1711, stv:V470_03930, sor:SOR_1711, euz:DVS28_a4362, stv:V470_05765, sor:SOR_1080, rmr:Rmar_0431, jpo:G7058_09485, abi:Aboo_1160, strn:SNAG_1083, stv:V470_03740, sans:DK43_08140, sagp:V193_04415, strn:SNAG_0991, snd:MYY_0780, sor:SOR_1288, snv:SPNINV200_08630, stv:V470_02760, haxi:HAALTHF_04080n, sor:SOR_1285, bvo:Pan97_50750, sor:SOR_1286, stv:V470_09500, pmx:PERMA_0405, sor:SOR_1205, stv:V470_06860, sor:SOR_1287, stv:V470_01825, sgw:D7D53_06840, stv:V470_06710, stv:V470_03580, ttn:TTX_1445, sgw:D7D53_05555